Methane metabolism in Bacteroides uniformis CL03T12C37
Subsystem of 997890.6 (emmamglass/ProbioticsAndWomensHealth), a genome-scale metabolic model of Bacteroides uniformis CL03T12C37. It holds 8 reactions and 15 genes.
The model file names no subsystems; reactions are grouped by the subsystem or pathway that their identifiers have in BiGG, VMH, KEGG or MetaCyc, so a group may be only a fragment of its pathway.
Identifiers like aji:C0Z10_10315 are KEGG genes, often of other species, which seem to stand in for this genome's matching genes.

1. 5,10-methylenetetrahydromethanopterin:glycine hydroxymethyltransferase (rxn15964_c), EC 2.1.2.-, 2.1.2.1
   H4MPT + L-Serine ⇌ 5,10-Methylenetetrahydromethanopterin + H2O + Glycine  (cytosol)
   Genes: aji:C0Z10_10315 or bun:Bun01g_27000

2. carbon-monoxide,water:ferredoxin oxidoreductase (rxn33380_c), EC 1.2.7.4
   CO2 + 3 H+ + Reducedferredoxin ⇌ CO + H2O + Oxidizedferredoxin  (cytosol)
   Genes: ddh:Desde_3263 or mka:MK0084

3. Fructose-Bisphosphate Aldolase, Putative (rxn31335_c), EC 4.1.2.13
   Glycerone-phosphate + Glyceraldehyde3-phosphate ⇌ D-fructose-1,6-bisphosphate  (cytosol)
   Genes: bun:Bun01g_20850 or bth:BT_1106

4. Phosphofructokinase (rxn34257_c), EC 2.7.1.11
   ATP + D-fructose-6-phosphate ⇌ D-fructose-1,6-bisphosphate + ADP + H+  (cytosol)
   Genes: bun:Bun01g_37660 or bth:BT_1102 or bun:Bun01g_09680

5. Fructose-1,6-Bisphosphatase, Putative / D-Fructose-1,6-Bisphosphate 1-Phosphohydrolase, Putative / Fbpase, Putative (rxn31218_c), EC 3.1.3.11
   H2O + D-fructose-1,6-bisphosphate ⇌ Phosphate + D-fructose-6-phosphate  (cytosol)
   Genes: bun:Bun01g_23310

6. Hydrogen:Coenzyme F420 Oxidoreductase (rxn06299_c), EC 1.12.98.1
   Coenzyme F420 + H+ + H2 ⇌ Reduced coenzyme F420  (cytosol)
   Genes: ffo:FFONT_0644 or mwo:MWSIV6_0735

7. S-FORMYLGLUTATHIONE-HYDROLASE-RXN (rxn38706_c), EC 3.1.2.12
   S-Formylglutathione + H2O ⇌ GSH + Formate + H+  (cytosol)
   Genes: pgi:PG_0425 or srd:SD10_06820

8. Formate dehydrogenase (NADP+) (rxn33750_c), EC 1.17.1.10, 1.2.1.43
   NADP + Formate → NADPH + CO2  (cytosol)
   Genes: daf:Desaf_1699

Genes: aji:C0Z10_10315, bun:Bun01g_27000, bun:Bun01g_37660, bth:BT_1102, bun:Bun01g_09680, ddh:Desde_3263, mka:MK0084, bun:Bun01g_20850, bth:BT_1106, bun:Bun01g_23310, ffo:FFONT_0644, mwo:MWSIV6_0735, daf:Desaf_1699, pgi:PG_0425, srd:SD10_06820